One subsystem of Klebsiella_oxytoca_Metacyc (JunGeng/Microbiota-D3), a genome-scale metabolic model of Klebsiella oxytoca: 7 reactions and 9 genes.

1. arginosuccinate synthetase;argininosuccinate synthase, EC 6.3.4.5
   ATP + L-aspartate + L-citrulline => AMP + L-arginino-succinate + diphosphate + H+  (system)
   Genes: WP_032751471.1

2. argininosuccinate lyase;argininosuccinase, EC 4.3.2.1
   L-arginino-succinate <=> L-arginine + fumarate  (system)
   Genes: WP_014227439.1

3. acetylornithine aminotransferase;acetylornithine transaminase;N-acetylornithine aminotransferase, EC 2.6.1.11
   2-oxoglutarate + N-acetyl-L-ornithine <=> N-acetyl-L-glutamate 5-semialdehyde + L-glutamate  (system)
   Genes: WP_014839676.1 or WP_032749488.1

4. N-acetyl-gamma-glutamyl-phosphate reductase;N-acetylglutamylphosphate reductase, EC 1.2.1.38
   N-acetyl-L-glutamate 5-semialdehyde + NADP+ + phosphate <=> N-acetylglutamyl-phosphate + NADPH + H+  (system)
   Genes: WP_004870566.1

5. acetylglutamate kinase, EC 2.7.2.8
   N-acetyl-L-glutamate + ATP <=> ADP + N-acetylglutamyl-phosphate  (system)
   Genes: WP_086544362.1

6. acetylglutamate synthase;N-acetylglutamate synthase;L-glutamate N-acetyltransferase, EC 2.3.1.1
   acetyl-CoA + L-glutamate <=> N-acetyl-L-glutamate + CoA + H+  (system)
   Genes: WP_004853841.1

7. carbamoyl phosphate synthase;carbamoyl-phosphate synthetase;carbamoyl phosphate synthetase;glutamine-dependent carbamoyl-phosphate synthase;carbamoyl-phosphate synthase (glutamine-hydrolysing), EC 6.3.5.5
   2 ATP + L-glutamine + hydrogencarbonate + H2O => 2 ADP + carbamoyl phosphate + L-glutamate + 2 H+ + phosphate  (system)
   Genes: WP_014837384.1 or WP_047724525.1

Subsystem: L-arginine biosynthesis III (via N-acetyl-L-citrulline)